# Ribosome - Wolbachia endosymbiont of Dipetalonema caudispina
KEGG pathway weu03010
Organism: Wolbachia endosymbiont of Dipetalonema caudispina (Prokaryotes > Bacteria > Alphaproteobacteria > Wolbachia)
Projected from a reference pathway through KEGG orthologs, so not all of it need apply to this organism.
Class: Genetic Information Processing > Translation

[Genes]
* GOY14_00265: 30S ribosomal protein S1 [K02945]
* rpsB (GOY14_02160): 30S ribosomal protein S2 [K02967]
* rpsC (GOY14_02405): 30S ribosomal protein S3 [K02982]
* rpsD (GOY14_01355): 30S ribosomal protein S4 [K02986]
* rpsE (GOY14_02350): 30S ribosomal protein S5 [K02988]
* GOY14_01885: 30S ribosomal protein S6 [K02990]
* rpsG (GOY14_00875): 30S ribosomal protein S7 [K02992]
* rpsH (GOY14_02365): 30S ribosomal protein S8 [K02994]
* rpsI (GOY14_02530): 30S ribosomal protein S9 [K02996]
* rpsJ (GOY14_02440): 30S ribosomal protein S10 [K02946]
* rpsK (GOY14_02325): 30S ribosomal protein S11 [K02948]
* GOY14_00880: 30S ribosomal protein S12 [K02950]
* rpsM (GOY14_02330): 30S ribosomal protein S13 [K02952]
* rpsN (GOY14_02370): 30S ribosomal protein S14 [K02954]
* rpsO (GOY14_01105): 30S ribosomal protein S15 [K02956]
* rpsP (GOY14_00480): 30S ribosomal protein S16 [K02959]
* rpsQ (GOY14_02390): 30S ribosomal protein S17 [K02961]
* rpsR (GOY14_01890): 30S ribosomal protein S18 [K02963]
* rpsS (GOY14_02415): 30S ribosomal protein S19 [K02965]
* rpsT (GOY14_01810): 30S ribosomal protein S20 [K02968]
* GOY14_01840: 30S ribosomal protein S21 [K02970]
* GOY14_00840: 50S ribosomal protein L1 [K02863]
* rplB (GOY14_02420): 50S ribosomal protein L2 [K02886]
* rplC (GOY14_02435): 50S ribosomal protein L3 [K02906]
* rplD (GOY14_02430): 50S ribosomal protein L4 [K02926]
* rplE (GOY14_02375): 50S ribosomal protein L5 [K02931]
* rplF (GOY14_02360): 50S ribosomal protein L6 [K02933]
* rplL (GOY14_00830): 50S ribosomal protein L7/L12 [K02935]
* GOY14_01895: 50S ribosomal protein L9 [K02939]
* GOY14_00835: 50S ribosomal protein L10 [K02864]
* GOY14_00845: 50S ribosomal protein L11 [K02867]
* rplM (GOY14_02535): 50S ribosomal protein L13 [K02871]
* rplN (GOY14_02385): 50S ribosomal protein L14 [K02874]
* GOY14_02345: 50S ribosomal protein L15 [K02876]
* rplP (GOY14_02400): 50S ribosomal protein L16 [K02878]
* rplQ (GOY14_02315): 50S ribosomal protein L17 [K02879]
* GOY14_02355: 50S ribosomal protein L18 [K02881]
* rplS (GOY14_03275): 50S ribosomal protein L19 [K02884]
* rplT (GOY14_02470): 50S ribosomal protein L20 [K02887]
* rplU (GOY14_01930): 50S ribosomal protein L21 [K02888]
* rplV (GOY14_02410): 50S ribosomal protein L22 [K02890]
* GOY14_02425: 50S ribosomal protein L23 [K02892]
* GOY14_02380: 50S ribosomal protein L24 [K02895]
* GOY14_00735: 50S ribosomal protein L25/general stress protein Ctc [K02897]
* rpmA (GOY14_01935): 50S ribosomal protein L27 [K02899]
* rpmB (GOY14_01370): 50S ribosomal protein L28 [K02902]
* GOY14_02395: 50S ribosomal protein L29 [K02904]
* rpmE (GOY14_03210): 50S ribosomal protein L31 [K02909]
* rpmF (GOY14_01040): 50S ribosomal protein L32 [K02911]
* rpmG (GOY14_01910): 50S ribosomal protein L33 [K02913]
* rpmH (GOY14_02795): 50S ribosomal protein L34 [K02914]
* rpmI (GOY14_02475): 50S ribosomal protein L35 [K02916]
* rpmJ (GOY14_00985): 50S ribosomal protein L36 [K02919]
* GOY14_02815: 23S ribosomal RNA [K01980]
